One subsystem of AGORA2 Staphylococcus aureus subsp aureus 71193, a genome-scale metabolic model of Staphylococcus aureus subsp aureus 71193, version 2.01: 3 reactions and 8 genes.

1. Superoxide Dismutase, EC 1.15.1.1
   2 proton + 2 superoxide => Hydrogen peroxide + O2  (cytosol)
   Genes: (ST398NM01_RS07315 or ST398NM01_RS00430) or (ST398NM01_RS07315 or ST398NM01_RS00430)
   KEGG R00275; MetaNetX MNXR104498

2. hydrogen peroxide reductase (thioredoxin), EC 1.11.1.7
   Hydrogen peroxide + Reduced thioredoxin => 2 Water + Oxidized thioredoxin  (cytosol)
   Genes: ST398NM01_RS05125 or ST398NM01_RS03875 or ST398NM01_RS03905 or ST398NM01_RS12655 or ST398NM01_RS09460
   MetaNetX MNXR84323

3. Hydrogen-Peroxide:Hydrogen-Peroxide Oxidoreductase Ec:1.11.1.6
   2 Hydrogen peroxide => 2 Water + O2  (cytosol)
   Genes: ST398NM01_RS06145
   MetaNetX MNXR1045

Genes: ST398NM01_RS07315, ST398NM01_RS00430, ST398NM01_RS05125, ST398NM01_RS03875, ST398NM01_RS03905, ST398NM01_RS12655, ST398NM01_RS09460, ST398NM01_RS06145

Subsystem: ROS detoxification